One subsystem of AGORA2 Escherichia coli O26 H11 str CFSAN001629, a genome-scale metabolic model of Escherichia coli O26 H11 str CFSAN001629, version 2.01: 126 reactions and 8 genes.

reaction | equation | compartment | EC | gene rule | PMID
2-methylpropionyl-ACPmalonyl-[acyl-carrier-protein] C-acyltransferase (decarboxylating) | 2-methylpropionyl-ACP,isobutyryl-ACP + proton + Malonyl-[acyl-carrier protein] -> 4-methyl-3-oxo-pentanoyl-ACP + acyl carrier protein + Carbon dioxide | cytosol | 2.3.1.41 | CFSAN001629_RS15875 and CFSAN001629_RS15855 | -
4-methyl-3-oxo-pentanoyl-ACPNADP+ oxidoreductase | 4-methyl-3-oxo-pentanoyl-ACP + proton + Nicotinamide adenine dinucleotide phosphate - reduced <-> 4-methyl-3-hydroxy-pentanoyl-ACP + Nicotinamide adenine dinucleotide phosphate | cytosol | 1.1.1.100 | CFSAN001629_RS15865 | -
3-methylbutanoyl-ACPmalonyl-[acyl-carrier-protein] C-acyltransferase (decarboxylating) | 3-methylbutanoyl-ACP,isovaleryl-ACP + proton + Malonyl-[acyl-carrier protein] -> 5-methyl-3-oxo-hexanoyl-ACP + acyl carrier protein + Carbon dioxide | cytosol | 2.3.1.41 | CFSAN001629_RS15875 and CFSAN001629_RS15855 | -
5-methyl-3-oxo-hexanoyl-ACPNADP+ oxidoreductase | 5-methyl-3-oxo-hexanoyl-ACP + proton + Nicotinamide adenine dinucleotide phosphate - reduced <-> 5-methyl-3-hydroxy-hexanoyl-ACP + Nicotinamide adenine dinucleotide phosphate | cytosol | 1.1.1.100 | CFSAN001629_RS15865 | -
5-methyl-3-hydroxy-hexanoyl-ACP hydro-lyase | 5-methyl-3-hydroxy-hexanoyl-ACP -> 5-methyl-trans-hex-2-enoyl-ACP + Water | cytosol | 4.2.1.59 | - | -
5-methyl-trans-hex-2-enoyl-ACPNAD+ oxidoreductase (A-specific) | 5-methyl-trans-hex-2-enoyl-ACP + proton + Nicotinamide adenine dinucleotide - reduced -> 5-methyl-hexanoyl-ACP + Nicotinamide adenine dinucleotide | cytosol | 1.3.1.9 | CFSAN001629_RS10630 | -
5-methyl-hexanoyl-ACPmalonyl-[acyl-carrier-protein] C-acyltransferase (decarboxylating) | 5-methyl-hexanoyl-ACP + proton + Malonyl-[acyl-carrier protein] -> 7-methyl-3-oxo-octanoyl-ACP + acyl carrier protein + Carbon dioxide | cytosol | 2.3.1.41 | CFSAN001629_RS15855 and CFSAN001629_RS15875 | -
7-methyl-3-oxo-octanoyl-ACPNADP+ oxidoreductase | 7-methyl-3-oxo-octanoyl-ACP + proton + Nicotinamide adenine dinucleotide phosphate - reduced <-> 7-methyl-3-hydroxy-octanoyl-ACP + Nicotinamide adenine dinucleotide phosphate | cytosol | 1.1.1.100 | CFSAN001629_RS15865 | -
7-methyl-3-hydroxy-octanoyl-ACP hydro-lyase | 7-methyl-3-hydroxy-octanoyl-ACP -> 7-methyl-trans-oct-2-enoyl-ACP + Water | cytosol | 4.2.1.59 | - | -
7-methyl-trans-oct-2-enoyl-ACPNAD+ oxidoreductase (A-specific) | 7-methyl-trans-oct-2-enoyl-ACP + proton + Nicotinamide adenine dinucleotide - reduced -> 7-methyl-octanoyl-ACP + Nicotinamide adenine dinucleotide | cytosol | 1.3.1.9 | CFSAN001629_RS10630 | -
7-methyl-octanoyl-ACPmalonyl-[acyl-carrier-protein] C-acyltransferase (decarboxylating) | 7-methyl-octanoyl-ACP + proton + Malonyl-[acyl-carrier protein] -> 9-methyl-3-oxo-decanoyl-ACP + acyl carrier protein + Carbon dioxide | cytosol | 2.3.1.41 | CFSAN001629_RS15875 and CFSAN001629_RS15855 | -
9-methyl-3-oxo-decanoyl-ACPNADP+ oxidoreductase | 9-methyl-3-oxo-decanoyl-ACP + proton + Nicotinamide adenine dinucleotide phosphate - reduced <-> 9-methyl-3-hydroxy-decanoyl-ACP + Nicotinamide adenine dinucleotide phosphate | cytosol | 1.1.1.100 | CFSAN001629_RS15865 | -
9-methyl-3-hydroxy-decanoyl-ACP hydro-lyase | 9-methyl-3-hydroxy-decanoyl-ACP -> 9-methyl-trans-dec-2-enoyl-ACP + Water | cytosol | 4.2.1.59 | - | -
9-methyl-trans-dec-2-enoyl-ACPNAD+ oxidoreductase (A-specific) | 9-methyl-trans-dec-2-enoyl-ACP + proton + Nicotinamide adenine dinucleotide - reduced -> 9-methyl-decanoyl-ACP + Nicotinamide adenine dinucleotide | cytosol | 1.3.1.9 | CFSAN001629_RS10630 | -
9-methyl-decanoyl-ACPmalonyl-[acyl-carrier-protein] C-acyltransferase (decarboxylating) | 9-methyl-decanoyl-ACP + proton + Malonyl-[acyl-carrier protein] -> 11-methyl-3-oxo-dodecanoyl-ACP + acyl carrier protein + Carbon dioxide | cytosol | 2.3.1.41 | CFSAN001629_RS15875 and CFSAN001629_RS15855 | -
11-methyl-3-oxo-dodecanoyl-ACPNADP+ oxidoreductase | 11-methyl-3-oxo-dodecanoyl-ACP + proton + Nicotinamide adenine dinucleotide phosphate - reduced <-> 11-methyl-3-hydroxy-dodecanoyl-ACP + Nicotinamide adenine dinucleotide phosphate | cytosol | 1.1.1.100 | CFSAN001629_RS15865 | -
11-methyl-3-hydroxy-dodecanoyl-ACP hydro-lyase | 11-methyl-3-hydroxy-dodecanoyl-ACP -> 11-methyl-trans-dodec-2-enoyl-ACP + Water | cytosol | 4.2.1.59 | - | -
11-methyl-trans-dodec-2-enoyl-ACPNAD+ oxidoreductase (A-specific) | 11-methyl-trans-dodec-2-enoyl-ACP + proton + Nicotinamide adenine dinucleotide - reduced -> 11-methyl-dodecanoyl-ACP + Nicotinamide adenine dinucleotide | cytosol | 1.3.1.9 | CFSAN001629_RS10630 | -
11-methyl-dodecanoyl-ACPmalonyl-[acyl-carrier-protein] C-acyltransferase (decarboxylating) | 11-methyl-dodecanoyl-ACP + proton + Malonyl-[acyl-carrier protein] -> 13-methyl-3-oxo-tetra-decanoyl-ACP + acyl carrier protein + Carbon dioxide | cytosol | 2.3.1.41 | CFSAN001629_RS15875 and CFSAN001629_RS15855 | -
13-methyl-3-oxo-tetra-decanoyl-ACPNADP+ oxidoreductase | 13-methyl-3-oxo-tetra-decanoyl-ACP + proton + Nicotinamide adenine dinucleotide phosphate - reduced <-> 13-methyl-3-hydroxy-tetra-decanoyl-ACP + Nicotinamide adenine dinucleotide phosphate | cytosol | 1.1.1.100 | CFSAN001629_RS15865 | -
13-methyl-3-hydroxy-tetra-decanoyl-ACP hydro-lyase | 13-methyl-3-hydroxy-tetra-decanoyl-ACP -> 13-methyl-trans-tetra-dec-2-enoyl-ACP + Water | cytosol | 4.2.1.59 | - | -
13-methyl-trans-tetra-dec-2-enoyl-ACPNAD+ oxidoreductase (A-specific) | 13-methyl-trans-tetra-dec-2-enoyl-ACP + proton + Nicotinamide adenine dinucleotide - reduced -> 13-methyl-tetra-decanoyl-ACP + Nicotinamide adenine dinucleotide | cytosol | 1.3.1.9 | CFSAN001629_RS10630 | -
13-methyl-tetra-decanoyl-ACPmalonyl-[acyl-carrier-protein] C-acyltransferase (decarboxylating) | 13-methyl-tetra-decanoyl-ACP + proton + Malonyl-[acyl-carrier protein] -> 15-methyl-3-oxo-hexa-decanoyl-ACP + acyl carrier protein + Carbon dioxide | cytosol | 2.3.1.41 | CFSAN001629_RS15875 and CFSAN001629_RS15855 | -
15-methyl-3-oxo-hexa-decanoyl-ACPNADP+ oxidoreductase | 15-methyl-3-oxo-hexa-decanoyl-ACP + proton + Nicotinamide adenine dinucleotide phosphate - reduced <-> 15-methyl-3-hydroxy-hexa-decanoyl-ACP + Nicotinamide adenine dinucleotide phosphate | cytosol | 1.1.1.100 | CFSAN001629_RS15865 | -
15-methyl-3-hydroxy-hexa-decanoyl-ACP hydro-lyase | 15-methyl-3-hydroxy-hexa-decanoyl-ACP -> 15-methyl-trans-hexa-dec-2-enoyl-ACP + Water | cytosol | 4.2.1.59 | - | -
15-methyl-trans-hexa-dec-2-enoyl-ACPNAD+ oxidoreductase (A-specific) | 15-methyl-trans-hexa-dec-2-enoyl-ACP + proton + Nicotinamide adenine dinucleotide - reduced -> 15-methyl-hexa-decanoyl-ACP + Nicotinamide adenine dinucleotide | cytosol | 1.3.1.9 | CFSAN001629_RS10630 | -
4-methyl-3-oxo-hexanoyl-ACPmalonyl-[acyl-carrier-protein] C-acyltransferase (decarboxylating) | 2-methylbutanoyl-ACP,2-methylbutyryl-ACP + proton + Malonyl-[acyl-carrier protein] -> 4-methyl-3-oxo-hexanoyl-ACP + acyl carrier protein + Carbon dioxide | cytosol | 2.3.1.41 | CFSAN001629_RS15855 and CFSAN001629_RS15875 | -
4-methyl-3-oxo-hexanoyl-ACPNADP+ oxidoreductase | 4-methyl-3-oxo-hexanoyl-ACP + proton + Nicotinamide adenine dinucleotide phosphate - reduced <-> 4-methyl-3-hydroxy-hexanoyl-ACP + Nicotinamide adenine dinucleotide phosphate | cytosol | 1.1.1.100 | CFSAN001629_RS15865 | -
4-methyl-3-hydroxy-hexanoyl-ACP hydro-lyase | 4-methyl-3-hydroxy-hexanoyl-ACP -> 4-methyl-trans-hex-2-enoyl-ACP + Water | cytosol | 4.2.1.59 | - | -
4-methyl-trans-hex-2-enoyl-ACPNAD+ oxidoreductase (A-specific) | 4-methyl-trans-hex-2-enoyl-ACP + proton + Nicotinamide adenine dinucleotide - reduced -> 4-methyl-hexanoyl-ACP + Nicotinamide adenine dinucleotide | cytosol | 1.3.1.9 | CFSAN001629_RS10630 | -
4-methyl-hexanoyl-ACPmalonyl-[acyl-carrier-protein] C-acyltransferase (decarboxylating) | 4-methyl-hexanoyl-ACP + proton + Malonyl-[acyl-carrier protein] -> 6-methyl-3-oxo-octanoyl-ACP + acyl carrier protein + Carbon dioxide | cytosol | 2.3.1.41 | CFSAN001629_RS15875 and CFSAN001629_RS15855 | -
6-methyl-3-oxo-octanoyl-ACPNADP+ oxidoreductase | 6-methyl-3-oxo-octanoyl-ACP + proton + Nicotinamide adenine dinucleotide phosphate - reduced <-> 6-methyl-3-hydroxy-octanoyl-ACP + Nicotinamide adenine dinucleotide phosphate | cytosol | 1.1.1.100 | CFSAN001629_RS15865 | -
6-methyl-3-hydroxy-octanoyl-ACP hydro-lyase | 6-methyl-3-hydroxy-octanoyl-ACP -> 6-methyl-trans-oct-2-enoyl-ACP + Water | cytosol | 4.2.1.59 | - | -
6-methyl-trans-oct-2-enoyl-ACPNAD+ oxidoreductase (A-specific) | 6-methyl-trans-oct-2-enoyl-ACP + proton + Nicotinamide adenine dinucleotide - reduced -> 6-methyl-octanoyl-ACP + Nicotinamide adenine dinucleotide | cytosol | 1.3.1.9 | CFSAN001629_RS10630 | -
6-methyl-octanoyl-ACPmalonyl-[acyl-carrier-protein] C-acyltransferase (decarboxylating) | 6-methyl-octanoyl-ACP + proton + Malonyl-[acyl-carrier protein] -> 8-methyl-3-oxo-decanoyl-ACP + acyl carrier protein + Carbon dioxide | cytosol | 2.3.1.41 | CFSAN001629_RS15855 and CFSAN001629_RS15875 | -
8-methyl-3-oxo-decanoyl-ACPNADP+ oxidoreductase | 8-methyl-3-oxo-decanoyl-ACP + proton + Nicotinamide adenine dinucleotide phosphate - reduced <-> 8-methyl-3-hydroxy-decanoyl-ACP + Nicotinamide adenine dinucleotide phosphate | cytosol | 1.1.1.100 | CFSAN001629_RS15865 | -
8-methyl-3-hydroxy-decanoyl-ACP hydro-lyase | 8-methyl-3-hydroxy-decanoyl-ACP -> 8-methyl-trans-dec-2-enoyl-ACP + Water | cytosol | 4.2.1.59 | - | -
8-methyl-trans-dec-2-enoyl-ACPNAD+ oxidoreductase (A-specific) | 8-methyl-trans-dec-2-enoyl-ACP + proton + Nicotinamide adenine dinucleotide - reduced -> 8-methyl-decanoyl-ACP + Nicotinamide adenine dinucleotide | cytosol | 1.3.1.9 | CFSAN001629_RS10630 | -
8-methyl-decanoyl-ACPmalonyl-[acyl-carrier-protein] C-acyltransferase (decarboxylating) | 8-methyl-decanoyl-ACP + proton + Malonyl-[acyl-carrier protein] -> 10-methyl-3-oxo-dodecanoyl-ACP + acyl carrier protein + Carbon dioxide | cytosol | 2.3.1.41 | CFSAN001629_RS15875 and CFSAN001629_RS15855 | -
10-methyl-3-oxo-dodecanoyl-ACPNADP+ oxidoreductase | 10-methyl-3-oxo-dodecanoyl-ACP + proton + Nicotinamide adenine dinucleotide phosphate - reduced <-> 10-methyl-3-hydroxy-dodecanoyl-ACP + Nicotinamide adenine dinucleotide phosphate | cytosol | 1.1.1.100 | CFSAN001629_RS15865 | -
10-methyl-3-hydroxy-dodecanoyl-ACP hydro-lyase | 10-methyl-3-hydroxy-dodecanoyl-ACP -> 10-methyl-trans-dodec-2-enoyl-ACP + Water | cytosol | 4.2.1.59 | - | -
10-methyl-trans-dodec-2-enoyl-ACPNAD+ oxidoreductase (A-specific) | 10-methyl-trans-dodec-2-enoyl-ACP + proton + Nicotinamide adenine dinucleotide - reduced -> 10-methyl-dodecanoyl-ACP + Nicotinamide adenine dinucleotide | cytosol | 1.3.1.9 | CFSAN001629_RS10630 | -
10-methyl-dodecanoyl-ACPmalonyl-[acyl-carrier-protein] C-acyltransferase (decarboxylating) | 10-methyl-dodecanoyl-ACP + proton + Malonyl-[acyl-carrier protein] -> 12-methyl-3-oxo-tetra-decanoyl-ACP + acyl carrier protein + Carbon dioxide | cytosol | 2.3.1.41 | CFSAN001629_RS15855 and CFSAN001629_RS15875 | -
12-methyl-3-oxo-tetra-decanoyl-ACPNADP+ oxidoreductase | 12-methyl-3-oxo-tetra-decanoyl-ACP + proton + Nicotinamide adenine dinucleotide phosphate - reduced <-> 12-methyl-3-hydroxy-tetra-decanoyl-ACP + Nicotinamide adenine dinucleotide phosphate | cytosol | 1.1.1.100 | CFSAN001629_RS15865 | -
12-methyl-3-hydroxy-tetra-decanoyl-ACP hydro-lyase | 12-methyl-3-hydroxy-tetra-decanoyl-ACP -> 12-methyl-trans-tetra-dec-2-enoyl-ACP + Water | cytosol | 4.2.1.59 | - | -
12-methyl-trans-tetra-dec-2-enoyl-ACPNAD+ oxidoreductase (A-specific) | 12-methyl-trans-tetra-dec-2-enoyl-ACP + proton + Nicotinamide adenine dinucleotide - reduced -> 12-methyl-tetra-decanoyl-ACP + Nicotinamide adenine dinucleotide | cytosol | 1.3.1.9 | CFSAN001629_RS10630 | -
12-methyl-tetra-decanoyl-ACPmalonyl-[acyl-carrier-protein] C-acyltransferase (decarboxylating) | 12-methyl-tetra-decanoyl-ACP + proton + Malonyl-[acyl-carrier protein] -> 14-methyl-3-oxo-hexa-decanoyl-ACP + acyl carrier protein + Carbon dioxide | cytosol | 2.3.1.41 | CFSAN001629_RS15855 and CFSAN001629_RS15875 | -
14-methyl-3-oxo-hexa-decanoyl-ACPNADP+ oxidoreductase | 14-methyl-3-oxo-hexa-decanoyl-ACP + proton + Nicotinamide adenine dinucleotide phosphate - reduced <-> 14-methyl-3-hydroxy-hexa-decanoyl-ACP + Nicotinamide adenine dinucleotide phosphate | cytosol | 1.1.1.100 | CFSAN001629_RS15865 | -
14-methyl-3-hydroxy-hexa-decanoyl-ACP hydro-lyase | 14-methyl-3-hydroxy-hexa-decanoyl-ACP -> 14-methyl-trans-hexa-dec-2-enoyl-ACP + Water | cytosol | 4.2.1.59 | - | -
14-methyl-trans-hexa-dec-2-enoyl-ACPNAD+ oxidoreductase (A-specific) | 14-methyl-trans-hexa-dec-2-enoyl-ACP + proton + Nicotinamide adenine dinucleotide - reduced -> 14-methyl-hexa-decanoyl-ACP + Nicotinamide adenine dinucleotide | cytosol | 1.3.1.9 | CFSAN001629_RS10630 | -
10-methyl-trans-undec-2-enoyl-ACPNAD+ oxidoreductase (A-specific) | 10-methyl-trans-undec-2-enoyl-ACP + proton + Nicotinamide adenine dinucleotide - reduced -> 10-methyl-undecanoyl-ACP + Nicotinamide adenine dinucleotide | cytosol | 1.3.1.9 | CFSAN001629_RS10630 | -
10-methyl-undecanoyl-ACPmalonyl-[acyl-carrier-protein] C-acyltransferase (decarboxylating) | 10-methyl-undecanoyl-ACP + proton + Malonyl-[acyl-carrier protein] -> 12-methyl-3-oxo-tridecanoyl-ACP + acyl carrier protein + Carbon dioxide | cytosol | 2.3.1.41 | CFSAN001629_RS15855 and CFSAN001629_RS15875 | -
12-methyl-3-oxo-tridecanoyl-ACPNADP+ oxidoreductase | 12-methyl-3-oxo-tridecanoyl-ACP + proton + Nicotinamide adenine dinucleotide phosphate - reduced <-> 12-methyl-3-hydroxy-tridecanoyl-ACP + Nicotinamide adenine dinucleotide phosphate | cytosol | 1.1.1.100 | CFSAN001629_RS15865 | -
12-methyl-trans-tridec-2-enoyl-ACPNAD+ oxidoreductase (A-specific) | 12-methyl-trans-tridec-2-enoyl-ACP + proton + Nicotinamide adenine dinucleotide - reduced -> 12-methyl-tridecanoyl-ACP + Nicotinamide adenine dinucleotide | cytosol | 1.3.1.9 | CFSAN001629_RS10630 | -
12-methyl-tridecanoyl-ACPmalonyl-[acyl-carrier-protein] C-acyltransferase (decarboxylating) | 12-methyl-tridecanoyl-ACP + proton + Malonyl-[acyl-carrier protein] -> 14-methyl-3-oxo-pentadecanoyl-ACP + acyl carrier protein + Carbon dioxide | cytosol | 2.3.1.41 | CFSAN001629_RS15875 and CFSAN001629_RS15855 | -
14-methyl-3-oxo-pentadecanoyl-ACPNADP+ oxidoreductase | 14-methyl-3-oxo-pentadecanoyl-ACP + proton + Nicotinamide adenine dinucleotide phosphate - reduced <-> 14-methyl-3-hydroxy-pentadecanoyl-ACP + Nicotinamide adenine dinucleotide phosphate | cytosol | 1.1.1.100 | CFSAN001629_RS15865 | -
14-methyl-trans-pentadec-2-enoyl-ACPNAD+ oxidoreductase (A-specific) | 14-methyl-trans-pentadec-2-enoyl-ACP + proton + Nicotinamide adenine dinucleotide - reduced -> 14-methyl-pentadecanoyl-ACP + Nicotinamide adenine dinucleotide | cytosol | 1.3.1.9 | CFSAN001629_RS10630 | -
4-methyl-trans-pent-2-enoyl-ACPNAD+ oxidoreductase (A-specific) | 4-methyl-trans-pent-2-enoyl-ACP + proton + Nicotinamide adenine dinucleotide - reduced -> 4-methyl-pentanoyl-ACP + Nicotinamide adenine dinucleotide | cytosol | 1.3.1.9 | CFSAN001629_RS10630 | -
4-methyl-pentanoyl-ACPmalonyl-[acyl-carrier-protein] C-acyltransferase (decarboxylating) | 4-methyl-pentanoyl-ACP + proton + Malonyl-[acyl-carrier protein] -> 6-methyl-3-oxo-heptanoyl-ACP + acyl carrier protein + Carbon dioxide | cytosol | 2.3.1.41 | CFSAN001629_RS15875 and CFSAN001629_RS15855 | -
6-methyl-3-oxo-heptanoyl-ACPNADP+ oxidoreductase | 6-methyl-3-oxo-heptanoyl-ACP + proton + Nicotinamide adenine dinucleotide phosphate - reduced <-> 6-methyl-3-hydroxy-heptanoyl-ACP + Nicotinamide adenine dinucleotide phosphate | cytosol | 1.1.1.100 | CFSAN001629_RS15865 | -
6-methyl-trans-hept-2-enoyl-ACPNAD+ oxidoreductase (A-specific) | 6-methyl-trans-hept-2-enoyl-ACP + proton + Nicotinamide adenine dinucleotide - reduced -> 6-methyl-heptanoyl-ACP + Nicotinamide adenine dinucleotide | cytosol | 1.3.1.9 | CFSAN001629_RS10630 | -
6-methyl-heptanoyl-ACPmalonyl-[acyl-carrier-protein] C-acyltransferase (decarboxylating) | 6-methyl-heptanoyl-ACP + proton + Malonyl-[acyl-carrier protein] -> 8-methyl-3-oxo-nonanoyl-ACP + acyl carrier protein + Carbon dioxide | cytosol | 2.3.1.41 | CFSAN001629_RS15855 and CFSAN001629_RS15875 | -
8-methyl-3-oxo-nonanoyl-ACPNADP+ oxidoreductase | 8-methyl-3-oxo-nonanoyl-ACP + proton + Nicotinamide adenine dinucleotide phosphate - reduced <-> 8-methyl-3-hydroxy-nonanoyl-ACP + Nicotinamide adenine dinucleotide phosphate | cytosol | 1.1.1.100 | CFSAN001629_RS15865 | -
8-methyl-trans-non-2-enoyl-ACPNAD+ oxidoreductase (A-specific) | 8-methyl-trans-non-2-enoyl-ACP + proton + Nicotinamide adenine dinucleotide - reduced -> 8-methyl-nonanoyl-ACP + Nicotinamide adenine dinucleotide | cytosol | 1.3.1.9 | CFSAN001629_RS10630 | -
8-methyl-nonanoyl-ACPmalonyl-[acyl-carrier-protein] C-acyltransferase (decarboxylating) | 8-methyl-nonanoyl-ACP + proton + Malonyl-[acyl-carrier protein] -> 10-methyl-3-oxo-undecanoyl-ACP + acyl carrier protein + Carbon dioxide | cytosol | 2.3.1.41 | CFSAN001629_RS15875 and CFSAN001629_RS15855 | -
10-methyl-3-oxo-undecanoyl-ACPNADP+ oxidoreductase | 10-methyl-3-oxo-undecanoyl-ACP + proton + Nicotinamide adenine dinucleotide phosphate - reduced <-> 10-methyl-3-hydroxy-undecanoyl-ACP + Nicotinamide adenine dinucleotide phosphate | cytosol | 1.1.1.100 | CFSAN001629_RS15865 | -
3-hydroxyacyl-CoA dehydratase (3-hydroxyisobutyryl-CoA) | 2-Methylprop-2-enoyl-CoA + Water -> (S)-3-Hydroxyisobutyryl-CoA | cytosol | 4.2.1.17 | CFSAN001629_RS26395 or CFSAN001629_RS06115 | -
2-Methylprop-2-enoyl-CoA (2-Methylbut-2-enoyl-CoA) | 2-methylcrotonoyl-CoA(4-) + Water <-> (2S,3S)-3-hydroxy-2-methylbutanoyl-CoA(4-) | cytosol | 4.2.1.17 | CFSAN001629_RS26395 or CFSAN001629_RS06115 | -
3-hydroxyacyl-CoA dehydrogenase (2-Methylacetoacetyl-CoA) | (2S,3S)-3-hydroxy-2-methylbutanoyl-CoA(4-) + Nicotinamide adenine dinucleotide <-> 2-methylacetoacetyl-CoA(4-) + proton + Nicotinamide adenine dinucleotide - reduced | cytosol | 1.1.1.35 | (CFSAN001629_RS06115 or CFSAN001629_RS26395) and unknown gene | -
Fatty-Acid- Coenzyme A Ligase (Tetradecanoate) | ATP + Coenzyme A + tetradecanoate (n-C14:0) -> AMP + Diphosphate + Tetradecanoyl-CoA (n-C14:0CoA) | cytosol | 6.2.1.3 | CFSAN001629_RS09715 | -
C160 Fatty Acid Activation | ATP + Coenzyme A + Hexadecanoate (n-C16:0) -> AMP + Palmitoyl-CoA (n-C16:0CoA) + Diphosphate | cytosol | 6.2.1.3 | CFSAN001629_RS09715 | -
Fatty-Acid- Coenzyme A Ligase (Hexadecenoate) | ATP + Coenzyme A + Hexadecenoate (n-C16:1) <-> AMP + Hexadecenoyl-CoA (n-C16:1CoA) + Diphosphate | cytosol | - | CFSAN001629_RS09715 | -
C180 Fatty Acid Activation | ATP + Coenzyme A + octadecanoate (n-C18:0) -> AMP + Diphosphate + Stearoyl-CoA (n-C18:0CoA) | cytosol | 6.2.1.3 | CFSAN001629_RS09715 | -
C181 Fatty Acid Activation | ATP + Coenzyme A + octadecenoate (n-C18:1) -> AMP + Octadecenoyl-CoA (n-C18:1CoA) + Diphosphate | cytosol | 6.2.1.3 | CFSAN001629_RS09715 | -
fatty-acid--CoA ligase (ANTEISO15) | ATP + Coenzyme A + Fatty acid (Anteiso-C15:0) <-> fa4coa,Anteiso-C15:0 CoA Anteisopentadecanoyl-CoA + AMP + Diphosphate | cytosol | 6.2.1.3 | CFSAN001629_RS09715 | -
fatty-acid--CoA ligase (ANTEISO17) | ATP + Coenzyme A + Fatty acid (Anteiso-C17:0) <-> fa12coa,Anteiso-C17:0 CoA Anteisoheptadecanoyl-CoA + AMP + Diphosphate | cytosol | 6.2.1.3 | CFSAN001629_RS09715 | -
fatty-acid--CoA ligase (ISO14) | ATP + Coenzyme A + Fatty acid (Iso-C14:0) <-> AMP + fa1coa,Iso-C14:0 CoA Isotetradecanoyl-CoA + Diphosphate | cytosol | 6.2.1.3 | CFSAN001629_RS09715 | -
fatty-acid--CoA ligase (ISO15) | ATP + Coenzyme A + Fatty acid (Iso-C15:0) <-> AMP + fa3coa,Iso-C15:0 CoA Isopentadecanoyl-CoA + Diphosphate | cytosol | 6.2.1.3 | CFSAN001629_RS09715 | -
fatty-acid--CoA ligase (ISO16) | ATP + Coenzyme A + Fatty acid (iso-C16:0) <-> AMP + fa6coa,Iso-C16:0 CoA Isohexadecanoyl-CoA + Diphosphate | cytosol | 6.2.1.3 | CFSAN001629_RS09715 | -
fatty-acid--CoA ligase (ISO17) | ATP + Coenzyme A + Fatty acid (Iso-C17:0) <-> AMP + fa11coa, Iso-C17:0 CoA Isoheptadecanoyl-CoA + Diphosphate | cytosol | 6.2.1.3 | CFSAN001629_RS09715 | -
3-hydroxyacyl-CoA dehydrogenase (acetoacetyl-CoA) | Acetoacetyl-CoA + proton + Nicotinamide adenine dinucleotide - reduced <-> (S)-3-hydroxybutanoyl-CoA(4-) + Nicotinamide adenine dinucleotide | cytosol | 1.1.1.35 | (CFSAN001629_RS26395 or CFSAN001629_RS06115) and unknown gene | -
3-hydroxyacyl-CoA dehydratase (3-hydroxybutanoyl-CoA) | (S)-3-hydroxybutanoyl-CoA(4-) <-> crotonoyl-CoA(4-) + Water | cytosol | 4.2.1.17 | CFSAN001629_RS06115 or CFSAN001629_RS26395 | -
3-hydroxyacyl-CoA dehydrogenase (3-oxohexanoyl-CoA) | 3-Oxohexanoyl-CoA + proton + Nicotinamide adenine dinucleotide - reduced <-> (S)-3-Hydroxyhexanoyl-CoA + Nicotinamide adenine dinucleotide | cytosol | 1.1.1.35 | unknown gene and (CFSAN001629_RS06115 or CFSAN001629_RS26395) | -
3-hydroxyacyl-CoA dehydrogenase (3-oxooctanoyl-CoA) | 3-Oxooctanoyl-CoA + proton + Nicotinamide adenine dinucleotide - reduced <-> (S)-3-Hydroxyoctanoyl-CoA + Nicotinamide adenine dinucleotide | cytosol | 1.1.1.35 | unknown gene and (CFSAN001629_RS06115 or CFSAN001629_RS26395) | -
3-hydroxyacyl-CoA dehydratase (3-hydroxyoctanoyl-CoA) | (S)-3-Hydroxyoctanoyl-CoA <-> Water + trans-Oct-2-enoyl-CoA | cytosol | 4.2.1.17 | CFSAN001629_RS26395 or CFSAN001629_RS06115 | -
3-hydroxyacyl-CoA dehydrogenase (3-oxodecanoyl-CoA) | 3-Oxodecanoyl-CoA + proton + Nicotinamide adenine dinucleotide - reduced <-> (S)-3-Hydroxydecanoyl-CoA + Nicotinamide adenine dinucleotide | cytosol | 1.1.1.35 | unknown gene and (CFSAN001629_RS06115 or CFSAN001629_RS26395) | -
3-hydroxyacyl-CoA dehydratase (3-hydroxydecanoyl-CoA) | (S)-3-Hydroxydecanoyl-CoA <-> trans-Dec-2-enoyl-CoA + Water | cytosol | 4.2.1.17 | CFSAN001629_RS06115 or CFSAN001629_RS26395 | -
3-hydroxyacyl-CoA dehydrogenase (3-oxododecanoyl-CoA) | 3-Oxododecanoyl-CoA + proton + Nicotinamide adenine dinucleotide - reduced <-> (S)-3-Hydroxydodecanoyl-CoA + Nicotinamide adenine dinucleotide | cytosol | 1.1.1.35 | (CFSAN001629_RS26395 or CFSAN001629_RS06115) and unknown gene | -
3-hydroxyacyl-CoA dehydratase (3-hydroxydodecanoyl-CoA) | (S)-3-Hydroxydodecanoyl-CoA <-> trans-Dodec-2-enoyl-CoA + Water | cytosol | 4.2.1.17 | CFSAN001629_RS06115 or CFSAN001629_RS26395 | -
3-hydroxyacyl-CoA dehydrogenase (3-oxotetradecanoyl-CoA) | 3-Oxotetradecanoyl-CoA + proton + Nicotinamide adenine dinucleotide - reduced <-> (S)-3-Hydroxytetradecanoyl-CoA + Nicotinamide adenine dinucleotide | cytosol | 1.1.1.35 | unknown gene and (CFSAN001629_RS06115 or CFSAN001629_RS26395) | -
3-hydroxyacyl-CoA dehydratase (3-hydroxytetradecanoyl-CoA) | (S)-3-Hydroxytetradecanoyl-CoA <-> Water + trans-Tetradec-2-enoyl-CoA | cytosol | 4.2.1.17 | CFSAN001629_RS26395 or CFSAN001629_RS06115 | -
3-hydroxyacyl-CoA dehydrogenase (3-oxohexadecanoyl-CoA) | 3-oxopalmitoyl-CoA(4-) + proton + Nicotinamide adenine dinucleotide - reduced <-> (S)-3-Hydroxyhexadecanoyl-CoA + Nicotinamide adenine dinucleotide | cytosol | 1.1.1.35 | unknown gene and (CFSAN001629_RS26395 or CFSAN001629_RS06115) | -
3-hydroxyacyl-CoA dehydratase (3-hydroxyhexadecanoyl-CoA) | (S)-3-Hydroxyhexadecanoyl-CoA <-> Water + trans-Hexadec-2-enoyl-CoA | cytosol | 4.2.1.17 | CFSAN001629_RS06115 or CFSAN001629_RS26395 | -
3-hydroxyadipyl-CoA dehydrogenase (NADH) | (3S)-3-Hydroxyadipyl-CoA + Nicotinamide adenine dinucleotide -> proton + Nicotinamide adenine dinucleotide - reduced + 3-Oxoadipyl-CoA | cytosol | 1.1.1.35 | unknown gene and (CFSAN001629_RS06115 or CFSAN001629_RS26395) | -
beta-ketoacyl-ACP synthase | Acetyl-ACP + proton + Malonyl-[acyl-carrier protein] -> acyl carrier protein + Acetoacetyl-ACP + Carbon dioxide | cytosol | 2.3.1.41 | (CFSAN001629_RS15875 and CFSAN001629_RS15855) or CFSAN001629_RS06035 | -
3-oxoacyl-[acyl-carrier-protein] reductase (n-C4:0) | Acetoacetyl-ACP + proton + Nicotinamide adenine dinucleotide phosphate - reduced <-> (3R)-3-Hydroxyacyl-[acyl-carrier protein] + Nicotinamide adenine dinucleotide phosphate | cytosol | 1.1.1.100 | CFSAN001629_RS15865 | -
3-hydroxyacyl-[acyl-carrier-protein] dehydratase (n-C4:0) | (3R)-3-Hydroxyacyl-[acyl-carrier protein] -> But-2-enoyl-[acyl-carrier protein] + Water | cytosol | 4.2.1.59 | - | -
enoyl-[acyl-carrier-protein] reductase (NADH) (n-C4:0) | But-2-enoyl-[acyl-carrier protein] + proton + Nicotinamide adenine dinucleotide - reduced -> Butyryl-ACP (n-C4:0ACP) + Nicotinamide adenine dinucleotide | cytosol | 1.3.1.9 | CFSAN001629_RS10630 | -
3-oxoacyl-[acyl-carrier-protein] synthase (n-C6:0) | Butyryl-ACP (n-C4:0ACP) + proton + Malonyl-[acyl-carrier protein] -> 3-Oxohexanoyl-[acyl-carrier protein] + acyl carrier protein + Carbon dioxide | cytosol | 2.3.1.41 | (CFSAN001629_RS15875 and CFSAN001629_RS15855) or CFSAN001629_RS06035 | -
3-oxoacyl-[acyl-carrier-protein] reductase (n-C6:0) | 3-Oxohexanoyl-[acyl-carrier protein] + proton + Nicotinamide adenine dinucleotide phosphate - reduced <-> (R)-3-Hydroxyhexanoyl-[acyl-carrier protein] + Nicotinamide adenine dinucleotide phosphate | cytosol | 1.1.1.100 | CFSAN001629_RS15865 | -
3-hydroxyacyl-[acyl-carrier-protein] dehydratase (n-C6:0) | (R)-3-Hydroxyhexanoyl-[acyl-carrier protein] -> Water + trans-Hex-2-enoyl-[acyl-carrier protein] | cytosol | 4.2.1.59 | - | -
enoyl-[acyl-carrier-protein] reductase (NADH) (n-C6:0) | proton + Nicotinamide adenine dinucleotide - reduced + trans-Hex-2-enoyl-[acyl-carrier protein] -> Hexanoyl-ACP (n-C6:0ACP) + Nicotinamide adenine dinucleotide | cytosol | 1.3.1.9 | CFSAN001629_RS10630 | -
3-oxoacyl-[acyl-carrier-protein] synthase (n-C8:0) | proton + Hexanoyl-ACP (n-C6:0ACP) + Malonyl-[acyl-carrier protein] -> 3-Oxooctanoyl-[acyl-carrier protein] + acyl carrier protein + Carbon dioxide | cytosol | 2.3.1.41 | (CFSAN001629_RS15855 and CFSAN001629_RS15875) or CFSAN001629_RS06035 | -
3-oxoacyl-[acyl-carrier-protein] reductase (n-C8:0) | 3-Oxooctanoyl-[acyl-carrier protein] + proton + Nicotinamide adenine dinucleotide phosphate - reduced <-> (R)-3-Hydroxyoctanoyl-[acyl-carrier protein] + Nicotinamide adenine dinucleotide phosphate | cytosol | 1.1.1.100 | CFSAN001629_RS15865 | -
3-hydroxyacyl-[acyl-carrier-protein] dehydratase (n-C8:0) | (R)-3-Hydroxyoctanoyl-[acyl-carrier protein] -> Water + trans-Oct-2-enoyl-[acyl-carrier protein] | cytosol | 4.2.1.59 | - | -
enoyl-[acyl-carrier-protein] reductase (NADH) (n-C8:0) | proton + Nicotinamide adenine dinucleotide - reduced + trans-Oct-2-enoyl-[acyl-carrier protein] -> Nicotinamide adenine dinucleotide + Octanoyl-ACP (n-C8:0ACP) | cytosol | 1.3.1.9 | CFSAN001629_RS10630 | -
3-oxoacyl-[acyl-carrier-protein] synthase (n-C10:0) | proton + Malonyl-[acyl-carrier protein] + Octanoyl-ACP (n-C8:0ACP) -> 3-Oxodecanoyl-[acyl-carrier protein] + acyl carrier protein + Carbon dioxide | cytosol | 2.3.1.41 | (CFSAN001629_RS15855 and CFSAN001629_RS15875) or CFSAN001629_RS06035 | -
3-oxoacyl-[acyl-carrier-protein] reductase (n-C10:0) | 3-Oxodecanoyl-[acyl-carrier protein] + proton + Nicotinamide adenine dinucleotide phosphate - reduced <-> (R)-3-Hydroxydecanoyl-[acyl-carrier protein] + Nicotinamide adenine dinucleotide phosphate | cytosol | 1.1.1.100 | CFSAN001629_RS15865 | -
3-hydroxyacyl-[acyl-carrier-protein] dehydratase (n-C10:0) | (R)-3-Hydroxydecanoyl-[acyl-carrier protein] -> Water + trans-Dec-2-enoyl-[acyl-carrier protein] | cytosol | 4.2.1.59 | - | -
enoyl-[acyl-carrier-protein] reductase (NADH) (n-C10:0) | proton + Nicotinamide adenine dinucleotide - reduced + trans-Dec-2-enoyl-[acyl-carrier protein] -> Decanoyl-ACP (n-C10:0ACP) + Nicotinamide adenine dinucleotide | cytosol | 1.3.1.9 | CFSAN001629_RS10630 | -
3-oxoacyl-[acyl-carrier-protein] synthase (n-C12:0) | Decanoyl-ACP (n-C10:0ACP) + proton + Malonyl-[acyl-carrier protein] -> 3-Oxododecanoyl-[acyl-carrier protein] + acyl carrier protein + Carbon dioxide | cytosol | 2.3.1.41 | (CFSAN001629_RS15855 and CFSAN001629_RS15875) or CFSAN001629_RS06035 | -
3-oxoacyl-[acyl-carrier-protein] reductase (n-C12:0) | 3-Oxododecanoyl-[acyl-carrier protein] + proton + Nicotinamide adenine dinucleotide phosphate - reduced <-> (R)-3-Hydroxydodecanoyl-[acyl-carrier protein] + Nicotinamide adenine dinucleotide phosphate | cytosol | 1.1.1.100 | CFSAN001629_RS15865 | -
3-hydroxyacyl-[acyl-carrier-protein] dehydratase (n-C12:0) | (R)-3-Hydroxydodecanoyl-[acyl-carrier protein] -> Water + trans-Dodec-2-enoyl-[acyl-carrier protein] | cytosol | 4.2.1.59 | - | -
enoyl-[acyl-carrier-protein] reductase (NADH) (n-C12:0) | proton + Nicotinamide adenine dinucleotide - reduced + trans-Dodec-2-enoyl-[acyl-carrier protein] -> Dodecanoyl-ACP (n-C12:0ACP) + Nicotinamide adenine dinucleotide | cytosol | 1.3.1.9 | CFSAN001629_RS10630 | -
3-oxoacyl-[acyl-carrier-protein] synthase (n-C14:0) | Dodecanoyl-ACP (n-C12:0ACP) + proton + Malonyl-[acyl-carrier protein] -> 3-Oxotetradecanoyl-[acyl-carrier protein] + acyl carrier protein + Carbon dioxide | cytosol | 2.3.1.41 | (CFSAN001629_RS15875 and CFSAN001629_RS15855) or CFSAN001629_RS06035 | -
3-oxoacyl-[acyl-carrier-protein] reductase (n-C14:0) | 3-Oxotetradecanoyl-[acyl-carrier protein] + proton + Nicotinamide adenine dinucleotide phosphate - reduced <-> (R)-3-Hydroxytetradecanoyl-[acyl-carrier protein] + Nicotinamide adenine dinucleotide phosphate | cytosol | 1.1.1.100 | CFSAN001629_RS15865 | -
3-hydroxyacyl-[acyl-carrier-protein] dehydratase (n-C14:0) | (R)-3-Hydroxytetradecanoyl-[acyl-carrier protein] -> Water + trans-Tetradec-2-enoyl-[acyl-carrier protein] | cytosol | 4.2.1.59 | - | -
enoyl-[acyl-carrier-protein] reductase (NADH) (n-C14:0) | proton + Nicotinamide adenine dinucleotide - reduced + trans-Tetradec-2-enoyl-[acyl-carrier protein] -> Myristoyl-ACP (n-C14:0ACP) + Nicotinamide adenine dinucleotide | cytosol | 1.3.1.9 | CFSAN001629_RS10630 | -
3-oxoacyl-[acyl-carrier-protein] synthase (n-C16:0) | proton + Malonyl-[acyl-carrier protein] + Myristoyl-ACP (n-C14:0ACP) -> 3-Oxohexadecanoyl-[acyl-carrier protein] + acyl carrier protein + Carbon dioxide | cytosol | 2.3.1.41 | (CFSAN001629_RS15855 and CFSAN001629_RS15875) or CFSAN001629_RS06035 | -
3-oxoacyl-[acyl-carrier-protein] reductase (n-C16:0) | 3-Oxohexadecanoyl-[acyl-carrier protein] + proton + Nicotinamide adenine dinucleotide phosphate - reduced <-> R-3-hydroxypalmitoyl-[acyl-carrier protein] + Nicotinamide adenine dinucleotide phosphate | cytosol | 1.1.1.100 | CFSAN001629_RS15865 | -
3-hydroxyacyl-[acyl-carrier-protein] dehydratase (n-C16:0) | R-3-hydroxypalmitoyl-[acyl-carrier protein] -> Water + trans-Hexadec-2-enoyl-[acyl-carrier protein] | cytosol | 4.2.1.59 | - | -
enoyl-[acyl-carrier-protein] reductase (NADH) (n-C16:0) | proton + Nicotinamide adenine dinucleotide - reduced + trans-Hexadec-2-enoyl-[acyl-carrier protein] -> Nicotinamide adenine dinucleotide + Palmitoyl-ACP (n-C16:0ACP) | cytosol | 1.3.1.9 | CFSAN001629_RS10630 | -
3-oxoacyl-[acyl-carrier-protein] synthase (n-C18:0) | proton + Malonyl-[acyl-carrier protein] + Palmitoyl-ACP (n-C16:0ACP) -> 3-Oxooctadecanoyl-[acyl-carrier protein] + acyl carrier protein + Carbon dioxide | cytosol | 2.3.1.41 | CFSAN001629_RS15855 and CFSAN001629_RS15875 | -
3-oxoacyl-[acyl-carrier-protein] reductase (n-C18:0) | 3-Oxooctadecanoyl-[acyl-carrier protein] + proton + Nicotinamide adenine dinucleotide phosphate - reduced <-> (R)-3-Hydroxyoctadecanoyl-[acyl-carrier protein] + Nicotinamide adenine dinucleotide phosphate | cytosol | 1.1.1.100 | CFSAN001629_RS15865 | -
3-hydroxyacyl-[acyl-carrier-protein] dehydratase (n-C18:0) | (R)-3-Hydroxyoctadecanoyl-[acyl-carrier protein] -> Water + trans-octadec-2-enoyl-[acyl-carrier protein] | cytosol | 4.2.1.59 | - | -
enoyl-[acyl-carrier-protein] reductase (NADH) (n-C18:0) | proton + Nicotinamide adenine dinucleotide - reduced + trans-octadec-2-enoyl-[acyl-carrier protein] -> Nicotinamide adenine dinucleotide + Octadecanoyl-ACP (n-C18:0ACP) | cytosol | 1.3.1.9 | CFSAN001629_RS10630 | -

Subsystem: Fatty acid synthesis